One subsystem of ecModel (SysBioChalmers/EnzymeConstrained_humanModels), a genome-scale metabolic model of Homo sapiens: 38 reactions and 13 genes.

1. (arm)
   H2O + heparan sulfate proteoglycan => pmet_HMR_7225  (lysosome)
   Genes: HPSE2 or HPSE

2. (No1)
   pmet_HMR_7225 [lysosome] + 7.9365e-05 prot_Q8WWQ2 [extracellular] => L-serine [lysosome] + heparan sulfate, free chain [lysosome]
   Genes: HPSE2

3. (No1)
   H2O [lysosome] + heparan sulfate, free chain [lysosome] + 0.00018077 prot_P15586 [extracellular] => H+ [lysosome] + heparan sulfate, degradation product 1 [lysosome] + sulfate [lysosome]
   Genes: GNS

4. (No1)
   H2O [lysosome] + heparan sulfate, degradation product 1 [lysosome] + 7.0146e-10 prot_P51688 [extracellular] => H+ [lysosome] + heparan sulfate, degradation product 2 [lysosome] + sulfate [lysosome]
   Genes: SGSH

5. (No1)
   acetyl-CoA [cytosol] + heparan sulfate, degradation product 2 [lysosome] + 1.198e-05 prot_Q68CP4 [extracellular] => CoA [cytosol] + heparan sulfate, degradation product 3 [lysosome]
   Genes: HGSNAT

6. (No1)
   H2O [lysosome] + heparan sulfate, degradation product 3 [lysosome] + 5.256e-05 prot_P54802 [extracellular] => heparan sulfate, degradation product 4 [lysosome] + N-acetylglucosamine [lysosome]
   Genes: NAGLU

7. (No1)
   H2O [lysosome] + heparan sulfate, degradation product 4 [lysosome] + 0.00033467 prot_P35475 [extracellular] => heparan sulfate, degradation product 5 [lysosome] + L-iduronic acid [lysosome]
   Genes: IDUA

8. (No1)
   H2O [lysosome] + heparan sulfate, degradation product 5 [lysosome] + 0.00018077 prot_P15586 [extracellular] => H+ [lysosome] + heparan sulfate, degradation product 6 [lysosome] + sulfate [lysosome]
   Genes: GNS

9. (No1)
   H2O [lysosome] + heparan sulfate, degradation product 6 [lysosome] + 7.0146e-10 prot_P51688 [extracellular] => H+ [lysosome] + heparan sulfate, degradation product 7 [lysosome] + sulfate [lysosome]
   Genes: SGSH

10. (No1)
   acetyl-CoA [cytosol] + heparan sulfate, degradation product 7 [lysosome] + 1.198e-05 prot_Q68CP4 [extracellular] => CoA [cytosol] + heparan sulfate, degradation product 8 [lysosome]
   Genes: HGSNAT

11. (No1)
   H2O [lysosome] + heparan sulfate, degradation product 8 [lysosome] + 5.256e-05 prot_P54802 [extracellular] => heparan sulfate, degradation product 9 [lysosome] + N-acetylglucosamine [lysosome]
   Genes: NAGLU

12. (arm)
   H2O + heparan sulfate, degradation product 9 => pmet_HMR_7235  (lysosome)
   Genes: KL or GUSB

13. (No1)
   1.0064e-06 prot_Q9UEF7 [extracellular] + pmet_HMR_7235 [lysosome] => glucuronate [lysosome] + heparan sulfate, degradation product 10 [lysosome]
   Genes: KL

14. HMR_7236
   H2O + heparan sulfate, degradation product 10 => H+ + heparan sulfate, degradation product 11 + sulfate  (lysosome)

15. (No1)
   H2O [lysosome] + heparan sulfate, degradation product 11 [lysosome] + 0.00018077 prot_P15586 [extracellular] => H+ [lysosome] + heparan sulfate, degradation product 12 [lysosome] + sulfate [lysosome]
   Genes: GNS

16. (No1)
   H2O [lysosome] + heparan sulfate, degradation product 12 [lysosome] + 7.0146e-10 prot_P51688 [extracellular] => H+ [lysosome] + heparan sulfate, degradation product 13 [lysosome] + sulfate [lysosome]
   Genes: SGSH

17. (No1)
   acetyl-CoA [cytosol] + heparan sulfate, degradation product 13 [lysosome] + 1.198e-05 prot_Q68CP4 [extracellular] => CoA [cytosol] + heparan sulfate, degradation product 14 [lysosome]
   Genes: HGSNAT

18. (No1)
   H2O [lysosome] + heparan sulfate, degradation product 14 [lysosome] + 5.256e-05 prot_P54802 [extracellular] => heparan sulfate, degradation product 15 [lysosome] + N-acetylglucosamine [lysosome]
   Genes: NAGLU

19. (No1)
   H2O [lysosome] + heparan sulfate, degradation product 15 [lysosome] + 1.2569e-06 prot_P22304 [extracellular] => H+ [lysosome] + heparan sulfate, degradation product 16 [lysosome] + sulfate [lysosome]
   Genes: IDS

20. (No1)
   H2O [lysosome] + heparan sulfate, degradation product 16 [lysosome] + 0.00033467 prot_P35475 [extracellular] => heparan sulfate, degradation product 17 [lysosome] + L-iduronic acid [lysosome]
   Genes: IDUA

21. HMR_7243
   H2O + heparan sulfate, degradation product 17 => H+ + heparan sulfate, degradation product 18 + sulfate  (lysosome)

22. (No1)
   H2O [lysosome] + heparan sulfate, degradation product 18 [lysosome] + 7.0146e-10 prot_P51688 [extracellular] => H+ [lysosome] + heparan sulfate, degradation product 19 [lysosome] + sulfate [lysosome]
   Genes: SGSH

23. (No1)
   acetyl-CoA [cytosol] + heparan sulfate, degradation product 19 [lysosome] + 1.198e-05 prot_Q68CP4 [extracellular] => CoA [cytosol] + heparan sulfate, degradation product 20 [lysosome]
   Genes: HGSNAT

24. (No1)
   H2O [lysosome] + heparan sulfate, degradation product 20 [lysosome] + 5.256e-05 prot_P54802 [extracellular] => heparan sulfate, degradation product 21 [lysosome] + N-acetylglucosamine [lysosome]
   Genes: NAGLU

25. (No1)
   H2O [lysosome] + heparan sulfate, degradation product 21 [lysosome] + 1.2569e-06 prot_P22304 [extracellular] => H+ [lysosome] + heparan sulfate, degradation product 22 [lysosome] + sulfate [lysosome]
   Genes: IDS

26. (No1)
   H2O [lysosome] + heparan sulfate, degradation product 22 [lysosome] + 0.00033467 prot_P35475 [extracellular] => heparan sulfate, degradation product 23 [lysosome] + L-iduronic acid [lysosome]
   Genes: IDUA

27. HMR_7249
   H2O + heparan sulfate, degradation product 23 => H+ + heparan sulfate, degradation product 24 + sulfate  (lysosome)

28. (No1)
   H2O [lysosome] + heparan sulfate, degradation product 24 [lysosome] + 5.256e-05 prot_P54802 [extracellular] => heparan sulfate, degradation product 25 [lysosome] + N-acetylglucosamine [lysosome]
   Genes: NAGLU

29. (No2)
   1.0064e-06 prot_P08236 [extracellular] + pmet_HMR_7235 [lysosome] => glucuronate [lysosome] + heparan sulfate, degradation product 10 [lysosome]
   Genes: GUSB

30. (No2)
   pmet_HMR_7225 [lysosome] + 7.9365e-05 prot_Q9Y251 [extracellular] => L-serine [lysosome] + heparan sulfate, free chain [lysosome]
   Genes: HPSE

31. (arm)
   H2O + hyaluronate => pmet_HMR_7571  (lysosome)
   Genes: KL or GUSB

32. (No1)
   1.0064e-06 prot_Q9UEF7 [extracellular] + pmet_HMR_7571 [lysosome] => glucuronate [lysosome] + hyaluronan degradation product 1 [lysosome]
   Genes: KL

33. (arm)
   H2O + hyaluronan degradation product 1 => pmet_HMR_7572  (lysosome)
   Genes: HEXB or HEXD or HEXA

34. (No1)
   2.0032e-07 prot_P07686 [extracellular] + pmet_HMR_7572 [lysosome] => hyaluronan biosynthesis, precursor 1 [lysosome] + N-acetylglucosamine [lysosome]
   Genes: HEXB

35. (No1)
   2 H2O [lysosome] + hyaluronan biosynthesis, precursor 1 [lysosome] + 1.0064e-06 prot_P08236 [extracellular] => glucuronate [lysosome] + N-acetylglucosamine [lysosome]
   Genes: GUSB

36. (No2)
   2.0032e-07 prot_Q8WVB3 [extracellular] + pmet_HMR_7572 [lysosome] => hyaluronan biosynthesis, precursor 1 [lysosome] + N-acetylglucosamine [lysosome]
   Genes: HEXD

37. (No3)
   2.0032e-07 prot_P06865 [extracellular] + pmet_HMR_7572 [lysosome] => hyaluronan biosynthesis, precursor 1 [lysosome] + N-acetylglucosamine [lysosome]
   Genes: HEXA

38. (No2)
   1.0064e-06 prot_P08236 [extracellular] + pmet_HMR_7571 [lysosome] => glucuronate [lysosome] + hyaluronan degradation product 1 [lysosome]
   Genes: GUSB

Subsystem: Heparan sulfate degradation